Rhodobacter sphaeroides 265 (YiannisVasilas/Project): genome-scale metabolic model of Cereibacter sphaeroides
File iRsp1066.xml in the GitHub repository YiannisVasilas/Project.

The model has 1729 reactions, 1634 metabolites and 1001 genes. Metabolites by compartment: cytosol 1134, extracellular 251, periplasm 249.
The model file names no subsystems; reactions are grouped by the subsystem or pathway that their identifiers have in BiGG, VMH, KEGG or MetaCyc, so a group may be only a fragment of its pathway.

Subsystems (reactions, genes):
- Transport: 464, 169
- Exchange and demand reactions: 236, 0
- Reactions with no subsystem: 176, 157
- Purine metabolism: 80, 93
- Pyrimidine metabolism: 48, 71
- Porphyrin and chlorophyll metabolism: 44, 52
- Fatty acid biosynthesis: 32, 58
- Arginine and proline metabolism: 30, 42
- Glycine, serine and threonine metabolism: 26, 76
- Aminoacyl-tRNA biosynthesis: 21, 34
- Valine, leucine and isoleucine degradation: 20, 60
- Pentose phosphate pathway: 19, 44
- Cysteine and methionine metabolism: 18, 29
- Terpenoid backbone biosynthesis: 18, 23
- Phenylalanine, tyrosine and tryptophan biosynthesis: 18, 45
- Fatty acid elongation: 17, 26
- Glycerophospholipid metabolism: 17, 15
- Pentose and glucuronate interconversions: 16, 26
- Nicotinate and nicotinamide metabolism: 16, 21
- Alanine, aspartate and glutamate metabolism: 14, 45
- Amino sugar and nucleotide sugar metabolism: 14, 20
- Glyoxylate and dicarboxylate metabolism: 14, 70
- Pantothenate and CoA biosynthesis: 14, 27
- Glycolysis / Gluconeogenesis: 13, 46
- Vitamin B6 metabolism: 13, 24
- Pyruvate metabolism: 13, 34
- Folate biosynthesis: 12, 16
- Histidine metabolism: 12, 21
- Valine, leucine and isoleucine biosynthesis: 12, 23
- Lysine biosynthesis: 11, 26
- Carotenoid biosynthesis: 11, 1
- Fatty Acid Degradation: 11, 19
- One carbon pool by folate: 10, 14
- Ubiquinone and other terpenoid-quinone biosynthesis: 9, 9
- Starch and sucrose metabolism: 9, 15
- Riboflavin metabolism: 9, 9
- beta-Alanine metabolism: 8, 34
- Glutathione metabolism: 8, 26
- Citrate cycle (TCA cycle): 8, 28
- Lipopolysaccharide biosynthesis: 8, 16
- Lysine degradation: 8, 19
- Peptidoglycan biosynthesis: 8, 14
- Thiamine metabolism: 8, 20
- Steroid hormone biosynthesis: 8, 2
- Methane metabolism: 7, 20
- Propanoate metabolism: 7, 10
- Glycerolipid metabolism: 6, 10
- Streptomycin biosynthesis: 6, 16
- Butanoate metabolism: 6, 13
- Carbon fixation in photosynthetic organisms: 5, 14
- Geraniol degradation: 5, 26
- Galactose metabolism: 5, 19
- Nitrogen metabolism: 5, 11
- Taurine and hypotaurine metabolism: 5, 13
- Fructose and mannose metabolism: 4, 9
- Biotin metabolism: 4, 6
- Lipoic acid metabolism: 4, 4
- Tyrosine metabolism: 4, 14
- Benzoate degradation: 4, 9
- Sulfur metabolism: 4, 6
- Synthesis and degradation of ketone bodies: 4, 11
- Phenylpropanoid biosynthesis: 4, 1
- Phenylalanine metabolism: 3, 12
- D-Alanine metabolism: 3, 15
- D-Glutamine and D-glutamate metabolism: 3, 14
- Ascorbate and aldarate metabolism: 3, 3
- C5-Branched dibasic acid metabolism: 2, 1
- Steroid degradation: 2, 2
- Arachidonic acid metabolism: 2, 1
- dTDP-3-acetamido-alpha-D-fucose biosynthesis: 2, 3
- Butirosin and neomycin biosynthesis: 2, 2
- Polyketide sugar unit biosynthesis: 2, 2
- enterobacterial common antigen biosynthesis: 2, 3
- Fluorobenzoate degradation: 1, 4
- L-lysine biosynthesis I: 1, 0
- Cyanoamino acid metabolism: 1, 1
- Chloroalkane and chloroalkene degradation: 1, 8
- (aminomethyl)phosphonate degradation: 1, 7
- polyphosphate metabolism: 1, 2
- pentose phosphate pathway (oxidative branch) I: 1, 2
- Cofactor biosynthesis: Vitamin B12: 1, 1
- beta-alanine biosynthesis II: 1, 2
- conversion of succinate to propanoate: 1, 0
- trehalose biosynthesis I: 1, 2
- starch degradation III: 1, 2
- Tryptophan metabolism: 1, 3
- rubber biosynthesis: 1, 1
- superpathway of branched chain amino acid biosynthesis: 1, 1
- superpathway of (Kdo)2-lipid A biosynthesis: 1, 1
- acetoin degradation: 1, 0
- L-idonate degradation: 1, 7
- 2-deoxy-D-glucose 6-phosphate degradation: 1, 0
- Inositol phosphate metabolism: 1, 2
- Aminobenzoate degradation: 1, 1
- Isoquinoline alkaloid biosynthesis: 1, 1
- Drug metabolism - cytochrome P450: 1, 1
- Novobiocin biosynthesis: 1, 1
- kanosamine biosynthesis II: 1, 2
- Styrene degradation: 1, 1
- Xylene degradation: 1, 1
- fluoroacetate degradation: 1, 1
- Chlorocyclohexane and chlorobenzene degradation: 1, 1
- L-tyrosine degradation IV (to 4-methylphenol): 1, 1
- Toluene degradation: 1, 1
- Biosynthesis of ansamycins: 1, 3
- Sesquiterpenoid and triterpenoid biosynthesis: 1, 0

Biomass reaction Biomass (Photo): 53.6466 ATP + 0.00214 NAD + 5e-05 NADH + 0.000398 NADPH + 0.000129 NADP + 5.9e-05 CoA + 1e-05 FAD + 5.9e-05 S-Adenosyl-L-methionine + 0.000995 AMP + 5e-05 Acetyl-CoA + 0.063116 GTP + 5.9e-05 Glutathione + 0.0612705 CTP + 5.9e-05 Thiamindiphosphate + 0.029528 UTP + 3e-06 Succinyl-CoA + 0.00299 D-Glucose1-phosphate + 0.010573 dATP + 0.03483 Putrescine + 0.044525 Phosphatidylcholine + 5.9e-05 HemeO + 5.9e-05 Riboflavin + 0.0234682 dCTP + 0.0105867 dGTP + 0.100182 Phosphatidylglycerol + 0.08905 Phosphatidylethanolamine + 0.049752 5-Methyltetrahydrofolate + 0.0236595 dTTP + 0.831653 L-Alanyl-tRNA + 0.169501 L-Lysyl-tRNA + 0.55972 L-Leucyl-tRNA + 0.437777 L-Arginyl-tRNA(Arg) + 0.562159 Glycyl-tRNA(Gly) + 0.160965 L-Methionyl-tRNA + 0.278031 L-Seryl-tRNA(Ser) + 0.459726 L-Valyl-tRNA(Val) + 0.329247 L-Prolyl-tRNA(Pro) + 0.122553 L-Tyrosyl-tRNA(Tyr) + 0.339612 L-Aspartyl-tRNA(Asp) + 0.162794 L-Glutamyl-tRNA(Glu) + 0.138406 L-Histidyl-tRNA(His) + 0.318272 L-Threonyl-tRNA(Thr) + 0.0725563 L-Cysteinyl-tRNA(Cys) + 0.295103 L-Isoleucyl-tRNA(Ile) + 0.144503 L-Asparaginyl-tRNA(Asn) + 0.207304 L-Phenylalanyl-tRNA(Phe) + 0.0640202 L-Tryptophanyl-tRNA(Trp) + 5.9e-05 di-trans,poly-cis-Undecaprenyldiphosphate + 0.0274 [GlcNAc-(1->4)-Mur2Ac(oyl-L-Ala-g-D-Glu-A2pm-D-Ala-D-Ala)]n- + 5.9e-05 2-Octaprenylphenol + 0.407291 Glutaminyl-tRNA + 0.00697 Spermidine + 5.9e-05 Biotinyl-5'-AMP + 0.00142908 Spheroidene + 0.00317621 Bacteriochlorophylla + 0.002783 Cardiolipin + 0.00834 LPS + 0.027828 Sulfoquinovosyldiacylglycerol => 53.6157 H2O + 53.6157 ADP + 53.6157 Orthophosphate + 0.28447 Diphosphate + 53.6157 H + 0.122553 tRNA(Tyr) + 0.831653 tRNA(Ala) + 0.437777 tRNA(Arg) + 0.339612 tRNA(Asp) + 0.0725563 tRNA(Cys) + 0.162794 tRNA(Glu) + 0.562159 tRNA(Gly) + 0.138406 tRNA(His) + 0.295103 tRNA(Ile) + 0.55972 tRNA(Leu) + 0.169501 tRNA(Lys) + 0.160965 tRNA(Met) + 0.207304 tRNA(Phe) + 0.329247 tRNA(Pro) + 0.278031 tRNA(Ser) + 0.318272 tRNA(Thr) + 0.0640202 tRNA(Trp) + 0.459726 tRNA(Val) + 0.144503 tRNA(Asn) + 0.407291 tRNA(Gln)

Biomass reaction Biomass (Aero): 48.8796 ATP + 0.00214 NAD + 5e-05 NADH + 0.000398 NADPH + 0.000129 NADP + 5.9e-05 CoA + 1e-05 FAD + 5.9e-05 Pyridoxalphosphate + 5.9e-05 S-Adenosyl-L-methionine + 0.000995 AMP + 5e-05 Acetyl-CoA + 0.0934719 GTP + 5.9e-05 Glutathione + 0.0907388 CTP + 5.9e-05 Thiamindiphosphate + 0.0437295 UTP + 3e-06 Succinyl-CoA + 0.00299 D-Glucose1-phosphate + 0.0185403 dATP + 0.03483 Putrescine + 0.038513 Phosphatidylcholine + 5.9e-05 HemeO + 5.9e-05 Riboflavin + 0.0411528 dCTP + 0.0185643 dGTP + 0.086655 Phosphatidylglycerol + 0.077027 Phosphatidylethanolamine + 5.9e-05 Ubiquinone + 0.049752 5-Methyltetrahydrofolate + 0.0414882 dTTP + 0.817579 L-Alanyl-tRNA + 0.166633 L-Lysyl-tRNA + 0.550248 L-Leucyl-tRNA + 0.430368 L-Arginyl-tRNA(Arg) + 0.552645 Glycyl-tRNA(Gly) + 0.158241 L-Methionyl-tRNA + 0.273326 L-Seryl-tRNA(Ser) + 0.451946 L-Valyl-tRNA(Val) + 0.323675 L-Prolyl-tRNA(Pro) + 0.120479 L-Tyrosyl-tRNA(Tyr) + 0.333865 L-Aspartyl-tRNA(Asp) + 0.160039 L-Glutamyl-tRNA(Glu) + 0.136063 L-Histidyl-tRNA(His) + 0.312886 L-Threonyl-tRNA(Thr) + 0.0713284 L-Cysteinyl-tRNA(Cys) + 0.290109 L-Isoleucyl-tRNA(Ile) + 0.142057 L-Asparaginyl-tRNA(Asn) + 0.203795 L-Phenylalanyl-tRNA(Phe) + 0.0629368 L-Tryptophanyl-tRNA(Trp) + 5.9e-05 di-trans,poly-cis-Undecaprenyldiphosphate + 0.0274 [GlcNAc-(1->4)-Mur2Ac(oyl-L-Ala-g-D-Glu-A2pm-D-Ala-D-Ala)]n- + 0.400398 Glutaminyl-tRNA + 0.00697 Spermidine + 5.9e-05 Biotinyl-5'-AMP + 6.76934e-05 Spheroidenone + 0.002407 Cardiolipin + 0.00834 LPS + 0.024071 Sulfoquinovosyldiacylglycerol => 48.8341 H2O + 48.8341 ADP + 48.8341 Orthophosphate + 0.28447 Diphosphate + 48.8341 H + 0.120479 tRNA(Tyr) + 0.817579 tRNA(Ala) + 0.430368 tRNA(Arg) + 0.333865 tRNA(Asp) + 0.0713284 tRNA(Cys) + 0.160039 tRNA(Glu) + 0.552645 tRNA(Gly) + 0.136063 tRNA(His) + 0.290109 tRNA(Ile) + 0.550248 tRNA(Leu) + 0.166633 tRNA(Lys) + 0.158241 tRNA(Met) + 0.203795 tRNA(Phe) + 0.323675 tRNA(Pro) + 0.273326 tRNA(Ser) + 0.312886 tRNA(Thr) + 0.0629368 tRNA(Trp) + 0.451946 tRNA(Val) + 0.142057 tRNA(Asn) + 0.400398 tRNA(Gln)